One subsystem of carveme_model (C-CoMP-STC/GEM-mit1002), a genome-scale metabolic model of an organism or community that the file does not name: 3 reactions.
The model file names no subsystems; reactions are grouped by the subsystem or pathway that their identifiers have in BiGG, VMH, KEGG or MetaCyc, so a group may be only a fragment of its pathway.

1. Carbamate kinase, EC 2.7.2.2
   ATP + CO2 + Ammonium <-> ADP + Carbamoyl phosphate + 2 H+  (cytosol)

2. Nitrate reductase (Menaquinol-8) (periplasm), EC 1.7.99.4
   Menaquinol 8 [cytosol] + Nitrate [periplasm] -> H2O [periplasm] + Menaquinone 8 [cytosol] + Nitrite [periplasm]

3. Nitrite Reductase (Menaquinole-8, periplasm)
   2 H+ [periplasm] + 3 Menaquinol 8 [cytosol] + Nitrite [periplasm] -> 2 H2O [periplasm] + 3 Menaquinone 8 [cytosol] + Ammonium [periplasm]

Subsystem: Nitrogen metabolism